P. pastoris model iMT1026 v3 (27410/group-assignment-2021-group-8-malonic-acid-in-k-phaffii): N-Glycan metabolism
Organism: Komagataella phaffii GS115
31 reactions and 36 genes.

1. Glycolipid 1,6-alpha-D-mannosyltransferase, Golgi apparatus (G16MTg), EC 2.4.1.131
   GDP-D-mannose + beta-D-Mannosyldiacetylchitobiosyldiphosphodolichol -> GDP + H+ + alpha-D-mannosyl-beta-D-mannosyl-diacetylchitobiosyldiphosphodolichol  (Golgi Apparatus)
   Genes: PAS_chr3_1162 or PAS_chr2-2_0201 or PAS_chr1-4_0050 or PAS_chr2-2_0105

2. Glycolipid 1,3-alpha-D-mannosyltransferase, Golgi apparatus (G13MTg), EC 2.4.1.131
   GDP-D-mannose + alpha-D-mannosyl-beta-D-mannosyl-diacetylchitobiosyldiphosphodolichol -> GDP + H+ + (alpha-D-mannosyl)2-beta-D-mannosyl-diacetylchitobiosyldiphosphodolichol  (Golgi Apparatus)
   Genes: PAS_chr3_1162 or PAS_chr2-2_0201 or PAS_chr1-4_0050 or PAS_chr2-2_0105

3. Glycolipid 1,2-alpha-D-mannosyltransferase, Golgi apparatus (G12MT1g), EC 2.4.1.131
   GDP-D-mannose + (alpha-D-mannosyl)2-beta-D-mannosyl-diacetylchitobiosyldiphosphodolichol -> GDP + H+ + (alpha-D-mannosyl)3-beta-D-mannosyl-diacetylchitodiphosphodolichol  (Golgi Apparatus)
   Genes: PAS_chr3_1162 or PAS_chr2-2_0201 or PAS_chr1-4_0050 or PAS_chr2-2_0105

4. Glycolipid 1,2-alpha-D-mannosyltransferase, Golgi apparatus (G12MT2g), EC 2.4.1.131
   GDP-D-mannose + (alpha-D-mannosyl)3-beta-D-mannosyl-diacetylchitodiphosphodolichol -> GDP + H+ + (alpha-D-Mannosyl)4-beta-D-mannosyl-diacetylchitobiosyldiphosphodolichol  (Golgi Apparatus)
   Genes: PAS_chr3_1162 or PAS_chr2-2_0201 or PAS_chr1-4_0050 or PAS_chr2-2_0105

5. Dolichol kinase (DOLK), EC 2.7.1.108
   CTP + Dolichol -> H+ + CDP + Dolichyl phosphate  (cytosol)
   Genes: PAS_chr2-1_0498

6. ALG7 (GLCNACPT), EC 2.7.8.15
   UDP-N-acetyl-D-glucosamine + Dolichyl phosphate -> UMP + N-Acetyl-D-glucosaminyldiphosphodolichol  (cytosol)
   Genes: PAS_chr2-1_0727

7. ALG13-ALG14 (GLCNACT), EC 2.4.1.141
   UDP-N-acetyl-D-glucosamine + N-Acetyl-D-glucosaminyldiphosphodolichol -> H+ + UDP + N,N'-Chitobiosyldiphosphodolichol  (cytosol)
   Genes: PAS_chr3_0944 or PAS_chr1-4_0448

8. ALG1 (BDMT), EC 2.4.1.142
   GDP-D-mannose + N,N'-Chitobiosyldiphosphodolichol -> H+ + GDP + beta-D-Mannosyldiacetylchitobiosyldiphosphodolichol  (cytosol)
   Genes: PAS_chr2-1_0759

9. ALG2 (G13MT), EC 2.4.1.132
   GDP-D-mannose + beta-D-Mannosyldiacetylchitobiosyldiphosphodolichol -> H+ + GDP + alpha-D-mannosyl-beta-D-mannosyl-diacetylchitobiosyldiphosphodolichol  (cytosol)
   Genes: PAS_c121_0002

10. ALG2 (G16MT), EC 2.4.1.132
   GDP-D-mannose + alpha-D-mannosyl-beta-D-mannosyl-diacetylchitobiosyldiphosphodolichol -> H+ + GDP + (alpha-D-mannosyl)2-beta-D-mannosyl-diacetylchitobiosyldiphosphodolichol  (cytosol)
   Genes: PAS_c121_0002

11. ALG11 (G12MT1), EC 2.4.1.131
   GDP-D-mannose + (alpha-D-mannosyl)2-beta-D-mannosyl-diacetylchitobiosyldiphosphodolichol -> H+ + GDP + (alpha-D-mannosyl)3-beta-D-mannosyl-diacetylchitodiphosphodolichol  (cytosol)
   Genes: PAS_chr1-4_0417

12. ALG11 (G12MT2), EC 2.4.1.131
   GDP-D-mannose + (alpha-D-mannosyl)3-beta-D-mannosyl-diacetylchitodiphosphodolichol -> H+ + GDP + (alpha-D-Mannosyl)4-beta-D-mannosyl-diacetylchitobiosyldiphosphodolichol  (cytosol)
   Genes: PAS_chr1-4_0417

13. UDPglucose:dolichyl-phosphate beta-D-glucosyltransferase (UDPDOLPT), EC 2.4.1.117
   UDP-glucose [cytosol] + Dolichyl phosphate [cytosol] -> UDP [cytosol] + Dolichyl beta-D-glucosyl phosphate [endoplasmic Reticulum]
   Genes: PAS_chr3_0552

14. ALG6 (DOLPGT1), EC 2.4.1.267
   Dolichyl beta-D-glucosyl phosphate + (GlcNAc)2(Man)9(PP-Dol)1 -> Dolichyl phosphate + H+ + (Glc)1(GlcNAc)2(Man)9(PP-Dol)1  (endoplasmic Reticulum)
   Genes: PAS_chr2-1_0549

15. dolichyl-phosphate phosphohydrolase (DOLPHer), EC 3.1.3.51
   H2O + Dolichyl phosphate -> Phosphate + Dolichol  (endoplasmic Reticulum)

16. ALG8 (DOLPGT2), EC 2.4.1.265
   Dolichyl beta-D-glucosyl phosphate + (Glc)1(GlcNAc)2(Man)9(PP-Dol)1 -> Dolichyl phosphate + H+ + (Glc)2(GlcNAc)2(Man)9(PP-Dol)1  (endoplasmic Reticulum)
   Genes: PAS_chr3_0999

17. ALG10 (DOLPGT3), EC 2.4.1.256
   Dolichyl beta-D-glucosyl phosphate + (Glc)2(GlcNAc)2(Man)9(PP-Dol)1 -> Dolichyl phosphate + H+ + (Glc)3(GlcNAc)2(Man)9(PP-Dol)1  (endoplasmic Reticulum)
   Genes: PAS_chr1-4_0475

18. STT (DOLASNT), EC 2.4.1.119
   (Glc)3(GlcNAc)2(Man)9(PP-Dol)1 -> Dolichyl diphosphate + (Glc)3(GlcNAc)2(Man)9(Asn)1  (endoplasmic Reticulum)
   Genes: PAS_chr1-4_0685 and PAS_chr2-1_0423 and PAS_chr1-3_0248 and PAS_chr2-2_0346 and PAS_chr3_0741 and PAS_chr3_1142 and PAS_chr4_0610

19. Dolichyl-diphosphate phosphohydrolase (DOLPPP), EC 3.6.1.43
   H2O + Dolichyl diphosphate -> Phosphate + Dolichyl phosphate + H+  (endoplasmic Reticulum)
   Genes: PAS_chr4_0264

20. mannosyl-oligosaccharide glucosidase, endoplasmic reticulum (MG1er), EC 3.2.1.106
   H2O + (Glc)3(GlcNAc)2(Man)9(Asn)1 -> D-Glucose + (Glc)2(GlcNAc)2(Man)9(Asn)1  (endoplasmic Reticulum)
   Genes: PAS_chr1-1_0215

21. mannosyl-oligosaccharide glucosidase, endoplasmic reticulum (MG2er), EC 3.2.1.84
   H2O + (Glc)2(GlcNAc)2(Man)9(Asn)1 -> D-Glucose + (Glc)1(GlcNAc)2(Man)9(Asn)1  (endoplasmic Reticulum)
   Genes: PAS_chr2-1_0778

22. mannosyl-oligosaccharide glucosidase, endoplasmic reticulum (MG3er), EC 3.2.1.84
   H2O + (Glc)1(GlcNAc)2(Man)9(Asn)1 -> D-Glucose + (GlcNAc)2(Man)9(Asn)1  (endoplasmic Reticulum)
   Genes: PAS_chr2-1_0778

23. mannosyl-oligosaccharide 1,2-alpha-mannosidase, endoplasmic reticulum (MM8Ber), EC 3.2.1.113
   H2O + (GlcNAc)2(Man)9(Asn)1 -> D-Mannose + G10694  (endoplasmic Reticulum)
   Genes: PAS_chr2-1_0753 or PAS_chr3_0891

24. Dolichyl-phosphate D-mannosyltransferase (DOLPMTcer), EC 2.4.1.83
   GDP-D-mannose [cytosol] + Dolichyl phosphate [cytosol] -> GDP [cytosol] + Dolichyl phosphate D-mannose [endoplasmic Reticulum]
   Genes: PAS_chr1-1_0459

25. Dolichyl-phosphate-mannose--protein mannosyltransferase, endoplasmic reticular (dolpmmer), EC 2.4.1.109
   Dolichyl phosphate D-mannose -> Dolichyl phosphate + H+ + Mannan  (endoplasmic Reticulum)
   Genes: PAS_chr2-1_0212 or PAS_chr4_0777 or PAS_chr2-1_0256

26. ALG3 (DOLPMT1), EC 2.4.1.258
   Dolichyl phosphate D-mannose + (alpha-D-Mannosyl)4-beta-D-mannosyl-diacetylchitobiosyldiphosphodolichol -> Dolichyl phosphate + H+ + (GlcNAc)2(Man)6(PP-Dol)1  (endoplasmic Reticulum)
   Genes: PAS_chr4_0712

27. ALG9 (DOLPMT2), EC 2.4.1.259
   Dolichyl phosphate D-mannose + (GlcNAc)2(Man)6(PP-Dol)1 -> Dolichyl phosphate + H+ + (GlcNAc)2(Man)7(PP-Dol)1  (endoplasmic Reticulum)
   Genes: PAS_chr2-2_0036

28. ALG12 (DOLPMT3), EC 2.4.1.260
   Dolichyl phosphate D-mannose + (GlcNAc)2(Man)7(PP-Dol)1 -> Dolichyl phosphate + H+ + (GlcNAc)2(Man)8(PP-Dol)1  (endoplasmic Reticulum)
   Genes: PAS_chr4_0544

29. ALG9 (DOLPMT4), EC 2.4.1.261
   Dolichyl phosphate D-mannose + (GlcNAc)2(Man)8(PP-Dol)1 -> Dolichyl phosphate + H+ + (GlcNAc)2(Man)9(PP-Dol)1  (endoplasmic Reticulum)
   Genes: PAS_chr2-2_0036

30. initiation-specific alpha-1,6-mannosyltransferase (DOLPMT5), EC 2.4.1.232
   GDP-D-mannose + G10694 -> GDP + H+ + (GlcNAc)2(Man)9(Asn)1  (Golgi Apparatus)
   Genes: PAS_chr1-3_0251

31. alpha-mannosidase (16MANASE), EC 3.2.1.24
   H2O + (GlcNAc)1(Man)3 <-> (GlcNAc)1(Man)2 + D-Mannose  (vacuole)
   Genes: PAS_chr4_0790